One subsystem of 764299.3 (emmamglass/ProbioticsAndWomensHealth), a genome-scale metabolic model of Streptococcus ictaluri 707-05: 4 reactions and 9 genes.
The model file names no subsystems; reactions are grouped by the subsystem or pathway that their identifiers have in BiGG, VMH, KEGG or MetaCyc, so a group may be only a fragment of its pathway.
The model names genes by KEGG entries, such as sub:SUB1204. These are probably homologs, not this organism's own genes.

1. 2-Keto-4-Hydroxyglutaric Aldolase, EC 4.1.3.16, 4.1.3.42
   4-Hydroxy-2-oxoglutarate ⇌ Pyruvate + Glyoxalate  (cytosol)
   Genes: sub:SUB1204 or sezo:SeseC_01682

2. (2S)-ethylmalonyl-CoA epimerase, EC 5.1.99.1
   Ethylmalonyl-CoA ⇌ (2R)-ethylmalonyl-CoA  (cytosol)
   Genes: mfun:GXM21_09815

3. Aminomethyltransferase, EC 1.4.4.2, 1.8.1.4, 2.1.2.10
   Glycine + NAD + Tetrahydrofolate ⇌ NADH + CO2 + NH3 + 5-10-Methylenetetrahydrofolate  (cytosol)
   Genes: cob:COB47_0652 or stg:MGAS15252_0782 or sdg:SDE12394_05805

4. Phosphoglycolate Phosphatase, Glyoxysomal, EC 3.1.3.18
   2-Phosphoglycolate + H2O → Phosphate + Glycolate  (cytosol)
   Genes: sds:SDEG_2154 or sagi:MSA_8460 or orn:DV701_13055

Subsystem: Glyoxylate and dicarboxylate metabolism